One subsystem of Path2Models BMID000000142055, a genome-scale metabolic model of Pseudomonas denitrificans ATCC 13867: 4 reactions and 11 genes.
The model assigns no subsystems; reactions are grouped by the KEGG pathway of their KEGG reaction, so a group may be only a fragment of its pathway. Arrows are two-way because the pipeline did not curate directions.

1. (3S)-3-hydroxyacyl-CoA hydro-lyase, EC 4.2.1.17
   H2O + 2,3-didehydroadipoyl-CoA <-> 3-hydroxyadipyl-CoA  (intracellular)
   Genes: H681_10490 or H681_10880 or H681_12060 or H681_19900 or H681_10445 or H681_16260
   KEGG R06942

2. (S)-3-hydroxyacyl-CoA:NAD+ oxidoreductase, EC 1.1.1.157, 1.1.1.35
   H(+) + NADH(2-) + 3-oxoadipyl-CoA(5-) <-> 3-hydroxyadipyl-CoA + NAD(+)  (intracellular)
   Genes: H681_00445 or H681_07035 or H681_25115 or H681_10445 or H681_16260
   KEGG R06941

3. cyclohexanol:NAD+ oxidoreductase, EC 1.1.1.1, 1.1.1.163, 1.1.1.243, 1.1.1.245, 1.1.1.90
   H(+) + NADH(2-) + cyclohexanone <-> cyclohexanol + NAD(+)  (intracellular)
   Genes: H681_06380
   KEGG R02229

4. 6-oxohexanoate:NADP oxidoreductase, EC 1.2.1.4, 1.2.1.63
   H2O + NADP(+) + 6-oxohexanoate <-> 2 H(+) + adipate(2-) + NADPH  (intracellular)
   Genes: H681_03700
   KEGG R05099

Genes: H681_10490, H681_10880, H681_12060, H681_19900, H681_10445, H681_16260, H681_00445, H681_07035, H681_25115, H681_03700, H681_06380

Subsystem: Caprolactam degradation